One subsystem of Lactobacillus johnsonii ATCC 33200 (Tjmoutinho/Lactobacillus), a genome-scale metabolic model of Lactobacillus johnsonii ATCC 33200: 3 reactions and 1 gene.
The model file names no subsystems; reactions are grouped by the subsystem or pathway that their identifiers have in BiGG, VMH, KEGG or MetaCyc, so a group may be only a fragment of its pathway.

1. GTP 7,8-8,9-dihydrolase, EC 3.5.4.16
   H2O + GTP => Formate + H+ + 7,8-Dihydroneopterin 3'-triphosphate  (cytosol)
   Genes: 525330_._3_._peg_._1542

2. 1,4-dihydroxy-2-naphthoate octaprenyltransferase, EC 2.5.1.74
   1-4-Dihydroxy-2-naphthoate + Farnesylfarnesylgeraniol => CO2 + PPi + 2-Demethylmenaquinol 8  (cytosol)

3. S-adenosylmethione:2-demthylmenaquinole methyltransferase (menaquinone 8), EC 2.1.1.163
   S-Adenosyl-L-methionine + 2-Demethylmenaquinol 8 => S-Adenosyl-homocysteine + H+ + Menaquinol 8  (cytosol)

Subsystem: superpathway of chorismate metabolism